One subsystem of comModel (ruirnunes/MicrobialCommunity), a genome-scale metabolic model of an organism or community that the file does not name: 6 reactions and 4 genes.
The model file names no subsystems; reactions are grouped by the subsystem or pathway that their identifiers have in BiGG, VMH, KEGG or MetaCyc, so a group may be only a fragment of its pathway.

reaction | equation | compartment | EC | gene rule | PMID
ATP + D-Fructose => ADP + beta-D-Fructose 6-phosphate | C00095_D-Fructose + C00002_ATP → C00008_ADP + C05345_beta-D-Fructose 6-phosphate | cytoplasmic | - | - | -
D-Mannose 6-phosphate <=> beta-D-Fructose 6-phosphate | C00275_D-Mannose 6-phosphate ⇌ C05345_beta-D-Fructose 6-phosphate | cytoplasmic | - | Atc_0206_acaldus | -
GDP-6-deoxy-D-mannose + NAD+ <=> GDP-4-dehydro-6-deoxy-D-mannose + NADH + H+ | C03117_GDP-6-deoxy-D-mannose + C00003_NAD+ ⇌ C01222_GDP-4-dehydro-6-deoxy-D-mannose + C00004_NADH + C00080_H+ | cytoplasmic | - | Afer_0745_aferrooxidans | -
GDP-6-deoxy-D-mannose + NADP+ <=> GDP-4-dehydro-6-deoxy-D-mannose + NADPH + H+ | C00006_NADP+ + C03117_GDP-6-deoxy-D-mannose ⇌ C00005_NADPH + C01222_GDP-4-dehydro-6-deoxy-D-mannose + C00080_H+ | cytoplasmic | - | Afer_0745_aferrooxidans | -
D-Mannose 6-phosphate <=> beta-D-Fructose 6-phosphate | C00275_D-Mannose 6-phosphate ⇌ C05345_beta-D-Fructose 6-phosphate | cytoplasmic | - | Afer_1766_aferrooxidans | -
ATP + D-Glyceraldehyde => ADP + D-Glyceraldehyde 3-phosphate | C00577_D-Glyceraldehyde + C00002_ATP → C00118_D-Glyceraldehyde 3-phosphate + C00008_ADP | cytoplasmic | - | Afer_0877_aferrooxidans | -

Subsystem: Fructose and mannose metabolism